SRR9219963.asm1 (Gibbons-Lab/2021_microbiome_course_data): Carbohydrates and related molecules
Organism: an organism or community that the file does not name
18 reactions and 13 genes.
The model file names no subsystems; reactions are grouped by the subsystem or pathway that their identifiers have in BiGG, VMH, KEGG or MetaCyc, so a group may be only a fragment of its pathway.

1. Aldehyde dehydrogenase  propanal  NAD
   H2O + NAD+ + Propanal → 2 H+ + NADH + Propionate (n-C3:0)  (cytosol)
   Genes: k141_117_20

2. Aldehyde dehydrogenase  aminoacetaldehyde  NAD
   Aminoacetaldehyde C2H5NO + H2O + NAD+ → Glycine + 2 H+ + NADH  (cytosol)
   Genes: k141_117_20

3. Aldehyde dehydrogenase  methylmalonate semialdehyde  NAD
   H2O + S Methylmalonate semialdehyde + NAD+ → 2 H+ + Methylmalonate + NADH  (cytosol)
   Genes: k141_117_20

4. Aldehyde dehydrogenase  hexanal  NAD, EC 1.2.1.3, 1.2.1.36, 1.2.1.48, 1.2.1.5
   H2O + Hexanal + NAD+ → 2 H+ + Hexanoate (n-C6:0) + NADH  (cytosol)
   Genes: k141_117_20

5. Arabinose reductase, EC 1.1.1.2, 1.1.1.21
   L-Arabinose + H+ + NADPH ⇌ L Arabinitol + NADP+  (cytosol)
   Genes: k141_44_25

6. Beta glucosidase  cellobiose, EC 3.2.1.21, 3.2.1.74
   Cellobiose + H2O → 2 D-Glucose  (extracellular space)
   Genes: k141_197_26 or k141_39_57

7. Beta glucosidase  methyl alpha D glucoside, EC 3.2.1.21
   H2O + Alpha Methyl D glucoside → D-Glucose + Methanol  (extracellular space)
   Genes: k141_39_57

8. Beta glucosidase, EC 3.2.1.21
   H2O + Beta Methylglucoside → D-Glucose + Methanol  (extracellular space)
   Genes: k141_39_57

9. FORAMD, EC 3.5.1.49
   Formamide + H2O → Formate + Ammonium  (cytosol)
   Genes: k141_5_22

10. Galactarate dehydratase, EC 4.2.1.42
   D Galactarate → 5 Dehydro 4 deoxy D glucarate + H2O  (cytosol)
   Genes: k141_204_6

11. 5 dehydro 4 deoxyglucarate aldolase, EC 4.1.2.20
   5 Dehydro 4 deoxy D glucarate → 2 Hydroxy 3 oxopropanoate + Pyruvate  (cytosol)

12. 2 hydroxy 3 oxopropionate reductase  NAD, EC 1.1.1.60
   (R)-Glycerate + NAD+ ⇌ 2 Hydroxy 3 oxopropanoate + H+ + NADH  (cytosol)
   Genes: k141_128_50

13. Glyoxalate carboligase, EC 4.1.1.47
   2 Glyoxylate + H+ → 2 Hydroxy 3 oxopropanoate + CO2  (cytosol)
   Genes: k141_4_5

14. Gluconokinase, EC 2.7.1.12
   ATP + D Gluconate ⇌ 6-Phospho-D-gluconate + ADP + H+  (cytosol)
   Genes: k141_181_6

15. Inositol catabolic reactions  lumped
   2-Inosose + ATP → ADP + Dihydroxyacetone phosphate + 2 H+ + Malonate semialdehyde  (cytosol)
   Genes: k141_4_5 and k141_71_10

16. Maltodextrin glucosidase  dextrin
   Dextrin + 2 H2O → 2 D-Glucose  (cytosol)
   Genes: k141_112_10

17. B phosphoglucomutase, EC 5.4.2.6
   Beta D glucose 6 phosphate ⇌ Beta D Glucose 1 phosphate  (cytosol)
   Genes: k141_130_22

18. Salicin 6 phosphate glucohydrolase, EC 3.2.1.86
   H2O + Salicin 6-phosphate → 2 Hydroxymethyl phenol + D-Glucose 6-phosphate  (cytosol)
   Genes: k141_39_56 or k141_39_57 or (k141_39_56 and k141_39_57)

Genes: k141_117_20, k141_44_25, k141_197_26, k141_39_57, k141_5_22, k141_204_6, k141_4_5, k141_181_6, k141_128_50, k141_71_10, k141_112_10, k141_130_22, k141_39_56